# Cardiolipin Biosynthesis CL(18:2(9Z,12Z)/18:0/20:5(5Z,8Z,11Z,14Z,17Z)/18:0) (PW300734)

Organism: Mus musculus
Category: Metabolic
Propagated by homology from PW219026

## Reactions among these elements
1. Dihydroxyacetone phosphate + NADH => Glycerol 3-phosphate + NAD; enzyme: Glycerol-3-phosphate dehydrogenase [NAD(+)], cytoplasmic (Gpd1)
2. Linoleoyl-CoA + Glycerol 3-phosphate => Coenzyme A + LysoPA(18:2(9Z,12Z)/0:0); enzyme: Glycerol-3-phosphate acyltransferase (Gpam), glycerol-3-phosphate acyltransferase
3. LysoPA(18:2(9Z,12Z)/0:0) + Stearoyl-CoA => PA(18:2(9Z,12Z)/18:0) + Coenzyme A; enzyme: 1-Acyl-sn-glycerol-3-phosphate acyltransferase epsilon (Agpat5)
4. Cytidine triphosphate + PA(18:2(9Z,12Z)/18:0) => Pyrophosphate + CDP-DG(18:2(9Z,12Z)/18:0); enzyme: Phosphatidate cytidylyltransferase 2 (Cds2)
5. CDP-DG(18:2(9Z,12Z)/18:0) + Glycerol 3-phosphate => PGP(18:2(9Z,12Z)/18:0) + Cytidine monophosphate; enzyme: CDP-diacylglycerol--glycerol-3-phosphate 3-phosphatidyltransferase, mitochondrial (Pgs1)

## Proteins
Glycerol-3-phosphate dehydrogenase [NAD(+)], cytoplasmic (Gpd1, P13707); Glycerol-3-phosphate dehydrogenase [NAD(+)], cytoplasmic (Gpd1, Q5DTS5); 1-Acyl-sn-glycerol-3-phosphate acyltransferase epsilon (Agpat5, Q9D1E8); 1-acyl-sn-glycerol-3-phosphate acyltransferase epsilon (Agpat5, Q8CGN6); Phosphatidate cytidylyltransferase 2 (Cds2, Q99L43); Phosphatidate cytidylyltransferase 2 (Cds2, Q6NSU1); CDP-diacylglycerol--glycerol-3-phosphate 3-phosphatidyltransferase, mitochondrial (Pgs1, Q8BHF7); CDP-diacylglycerol--glycerol-3-phosphate 3-phosphatidyltransferase, mitochondrial (Pgs1, Q8R4R7); Phosphatidylglycerophosphatase and protein-tyrosine phosphatase 1 (Ptpmt1, Q66GT5); Phosphatidylglycerophosphatase and protein-tyrosine phosphatase 1 (Ptpmt1, Q9D622); Glycerol-3-phosphate acyltransferase; Cardiolipin synthase

## Genes in the diagram
Gpam, Crls1

## Metabolites
CDP-DG(18:2(9Z,12Z)/18:0); Coenzyme A; Cytidine monophosphate; Cytidine triphosphate; Dihydroxyacetone phosphate; Glycerol 3-phosphate; Hydrogen Ion; Linoleoyl-CoA; LysoPA(18:2(9Z,12Z)/0:0); NAD; NADH; PA(18:2(9Z,12Z)/18:0); PG(16:0/16:0); PGP(18:2(9Z,12Z)/18:0); Phosphate; Pyrophosphate; Stearoyl-CoA; Water

## Description
Cardiolipin (CL) is an important component of the inner mitochondrial membrane where it constitutes about 20% of the total lipid composition. It is essential for the optimal function of numerous enzymes that are involved in mitochondrial energy metabolism (Wikipedia). Cardiolipin biosynthesis occurs mainly in the mitochondria, but there also exists an alternative synthesis route for CDP-diacylglycerol that takes place in the endoplasmic reticulum. This second route may supplement this pathway. All membrane-localized enzymes are coloured dark green in the image. First, dihydroxyacetone phosphate (or glycerone phosphate) from glycolysis is used by the cytosolic enzyme glycerol-3-phosphate dehydrogenase [NAD(+)] to synthesize sn-glycerol 3-phosphate. Second, the mitochondrial outer membrane enzyme glycerol-3-phosphate acyltransferase esterifies an acyl-group to the sn-1 position of sn-glycerol 3-phosphate to form 1-acyl-sn-glycerol 3-phosphate (lysophosphatidic acid or LPA). Third, the enzyme 1-acyl-sn-glycerol-3-phosphate acyltransferase converts LPA into phosphatidic acid (PA or 1,2-diacyl-sn-glycerol 3-phosphate) by esterifying an acyl-group to the sn-2 position of the glycerol backbone. PA is then transferred to the inner mitochondrial membrane to continue cardiolipin synthesis. Fourth, magnesium-dependent phosphatidate cytidylyltransferase catalyzes the conversion of PA into CDP-diacylglycerol. Fifth, CDP-diacylglycerol--glycerol-3-phosphate 3-phosphatidyltransferase synthesizes phosphatidylglycerophosphate (PGP). Sixth, phosphatidylglycerophosphatase and protein-tyrosine phosphatase dephosphorylates PGP to form phosphatidylglycerol (PG). Last, cardiolipin synthase catalyzes the synthesis of cardiolipin by transferring a phosphatidyl group from a second CDP-diacylglycerol to PG. It requires a divalent metal cation cofactor.